Citric acid cycle in Prevotella baroniae F0067
Subsystem of AGORA2 Prevotella baroniae F0067, a genome-scale metabolic model of Prevotella baroniae F0067, version 2.01. It holds 11 reactions and 13 genes.
Reactions are grouped by the subsystem they have in other AGORA2 strains.

1. succinate dehyrdogenase (SUCD4), EC 1.3.99.1
   FADH2 + Ubiquinone-8 ⇌ FAD + Ubiquinol-8  (cytoplasm)
   Genes: HMPREF9135_RS11720 and HMPREF9135_RS11715
   MetaNetX MNXR84240

2. fumarate reductase (FRD2), EC 1.3.99.1
   Fumarate + Menaquinol 8 → Menaquinone 8 + Succinate  (cytoplasm)
   Genes: HMPREF9135_RS11715 or (HMPREF9135_RS11715 and HMPREF9135_RS11720)
   MetaNetX MNXR26704

3. succinate dehydrogenase (SUCD1), EC 1.3.5.2
   FAD + Succinate ⇌ FADH2 + Fumarate  (cytoplasm)
   Genes: unknown gene and HMPREF9135_RS11715 and HMPREF9135_RS11720
   MetaNetX MNXR82874

4. fumarate reductase (FRD3), EC 1.3.99.1
   2-Demethylmenaquinol 8 + Fumarate → 2-Demethylmenaquinone 8 + Succinate  (cytoplasm)
   Genes: HMPREF9135_RS11715 or (HMPREF9135_RS11720 and HMPREF9135_RS11715)
   MetaNetX MNXR69006

5. succinate dehydrogenase (irreversible) (SUCDi), EC 1.3.5.2
   Ubiquinone-8 + Succinate → Fumarate + Ubiquinol-8  (cytoplasm)
   Genes: HMPREF9135_RS11715 or (HMPREF9135_RS11720 and HMPREF9135_RS11715)
   MetaNetX MNXR69008

6. fumarate reductase (FRD7), EC 1.3.99.1
   Fumarate + Ubiquinol-8 → Ubiquinone-8 + Succinate  (cytoplasm)

7. succinyl-CoA synthetase (ADP-forming) (SUCOAS), EC 6.2.1.5
   ATP + CoA + Succinate ⇌ ADP + phosphate + Succinyl-CoA  (cytoplasm)
   Genes: HMPREF9135_RS05465 and HMPREF9135_RS05460
   MetaNetX MNXR4958

8. 2-oxoglutarate synthase (rev) (OOR2r), EC 1.2.7.3
   CO2 + Reduced ferredoxin + Succinyl-CoA ⇌ 2-Oxoglutarate + CoA + Oxidized ferredoxin + H+  (cytoplasm)
   Genes: HMPREF9135_RS11450 or HMPREF9135_RS06555 or HMPREF9135_RS06565 or HMPREF9135_RS11445 or HMPREF9135_RS06560 or HMPREF9135_RS12370
   MetaNetX MNXR84838

9. Fumarase (FUM), EC 4.2.1.2
   Fumarate + H2O ⇌ L-malate  (cytoplasm)
   Genes: HMPREF9135_RS02475
   Rhea 12463; KEGG R01082; MetaNetX MNXR99705

10. Malate Dehydrogenase (MDH), EC 1.1.1.299, 1.1.1.37
   L-malate + NAD+ ⇌ H+ + NADH + Oxaloacetate  (cytoplasm)
   Genes: HMPREF9135_RS00870
   Rhea 21435; KEGG R00342; MetaNetX MNXR101439

11. phosphoenolpyruvate carboxykinase (PPCK), EC 4.1.1.49
   ATP + Oxaloacetate → ADP + CO2 + Phosphoenolpyruvate  (cytoplasm)
   Genes: HMPREF9135_RS05880